Metabolic pathways - Dromaius novaehollandiae (emu) (part 5 of 12)
KEGG pathway dne01100
Organism: Dromaius novaehollandiae (emu) (Eukaryotes > Animals > Birds > Palaeognathae)
Projected from a reference pathway through KEGG orthologs, so not all of it need apply to this organism.

[Bile acid biosynthesis, cholesterol => cholate/chenodeoxycholate (module M00104, partly present)]
(24) (24E)-3alpha,7alpha-Dihydroxy-5beta-cholest-24-enoyl-CoA <=> (24R,25R)-3alpha,7alpha,24-Trihydroxy-5beta-cholestanoyl-CoA. Reaction R04809 (112992405), as in step 6 of module M00862.
(25) (24R,25R)-3alpha,7alpha,24-Trihydroxy-5beta-cholestanoyl-CoA <=> 3alpha,7alpha-Dihydroxy-5beta-24-oxocholestanoyl-CoA. Reaction R04810 (112992405), as in step 7 of module M00862.
(26) 3alpha,7alpha-Dihydroxy-5beta-24-oxocholestanoyl-CoA <=> Chenodeoxycholoyl-CoA. Reaction R04811 (SCP2), as in step 8 of module M00862.
(27) Chenodeoxycholoyl-CoA <=> Chenodeoxycholate. Chenodeoxycholate + CoA <=> Chenodeoxycholoyl-CoA + H2O (R03974, EC 3.1.2.27). Catalysed by bile acid-CoA:amino acid N-acyltransferase: 112988642; acyl-CoA thioesterase 8: ACOT8.

[Cholesterol biosynthesis, FPP => cholesterol (module M00101, partly present)]
(1) trans,trans-Farnesyl diphosphate <=> Presqualene diphosphate. 2 trans,trans-Farnesyl diphosphate <=> Diphosphate + Presqualene diphosphate (R00702, EC 2.5.1.21). Catalysed by farnesyl-diphosphate farnesyltransferase: FDFT1 (112991184).
(2) Presqualene diphosphate <=> Squalene. Presqualene diphosphate + NADPH + H+ <=> Diphosphate + Squalene + NADP+ (R02872, EC 2.5.1.21). Catalysed by farnesyl-diphosphate farnesyltransferase: FDFT1.
(3) Squalene <=> (S)-2,3-Epoxysqualene. Squalene + Oxygen + [Reduced NADPH---hemoprotein reductase] <=> (S)-2,3-Epoxysqualene + [Oxidized NADPH---hemoprotein reductase] + H2O (R02874, EC 1.14.14.17). Catalysed by squalene monooxygenase: SQLE (112989163).
(4) (S)-2,3-Epoxysqualene <=> Lanosterol (R03199, EC 5.4.99.7). Catalysed by lanosterol synthase: LSS (112978872).
(5) Lanosterol <=> 4,4-Dimethyl-5alpha-cholesta-8,14,24-trien-3beta-ol. Lanosterol + 3 [Reduced NADPH---hemoprotein reductase] + 3 Oxygen <=> 4,4-Dimethyl-5alpha-cholesta-8,14,24-trien-3beta-ol + Formate + 3 [Oxidized NADPH---hemoprotein reductase] + 4 H2O (R05640, EC 1.14.14.154). Catalysed by sterol 14alpha-demethylase: 112982314.
(6) 4,4-Dimethyl-5alpha-cholesta-8,14,24-trien-3beta-ol <=> 14-Demethyllanosterol. 14-Demethyllanosterol + NADP+ <=> 4,4-Dimethyl-5alpha-cholesta-8,14,24-trien-3beta-ol + NADPH + H+ (R05639, EC 1.3.1.70). Catalysed by Delta14-sterol reductase (lamin-B receptor): LBR (112980048).
(7) 14-Demethyllanosterol <=> 4alpha-Methylzymosterol-4-carboxylate. 14-Demethyllanosterol + 6 Ferrocytochrome b5 + 3 Oxygen + 6 H+ <=> 4alpha-Methylzymosterol-4-carboxylate + 6 Ferricytochrome b5 + 4 H2O (R07509, EC 1.14.18.9). Catalysed by methylsterol monooxygenase: MSMO1 (112997078).
(8) 4alpha-Methylzymosterol-4-carboxylate <=> 3-Keto-4-methylzymosterol. 4alpha-Methylzymosterol-4-carboxylate + NADP+ <=> 3-Keto-4-methylzymosterol + NADPH + H+ + CO2 (R07494, EC 1.1.1.170). Catalysed by sterol-4alpha-carboxylate 3-dehydrogenase (decarboxylating): NSDHL (112983256).
(9) 3-Keto-4-methylzymosterol <=> 4alpha-Methylzymosterol. 3-Keto-4-methylzymosterol + NADPH + H+ <=> 4alpha-Methylzymosterol + NADP+ (R07495, EC 1.1.1.270). Catalysed by 17beta-estradiol 17-dehydrogenase / 3beta-hydroxysteroid 3-dehydrogenase: HSD17B7 (112997417).
(10) 4alpha-Methylzymosterol <=> 4alpha-Carboxy-5alpha-cholesta-8,24-dien-3beta-ol. 4alpha-Methylzymosterol + 6 Ferrocytochrome b5 + 3 Oxygen + 6 H+ <=> 4alpha-Carboxy-5alpha-cholesta-8,24-dien-3beta-ol + 6 Ferricytochrome b5 + 4 H2O (R12403, EC 1.14.18.9). Catalysed by methylsterol monooxygenase: MSMO1.
(11) 4alpha-Carboxy-5alpha-cholesta-8,24-dien-3beta-ol <=> Zymosterone. 4alpha-Carboxy-5alpha-cholesta-8,24-dien-3beta-ol + NADP+ <=> Zymosterone + NADPH + H+ + CO2 (R12404, EC 1.1.1.170). Catalysed by sterol-4alpha-carboxylate 3-dehydrogenase (decarboxylating): NSDHL.
(12) Zymosterone <=> Zymosterol. Zymosterone + NADPH + H+ <=> Zymosterol + NADP+ (R12405, EC 1.1.1.270). Catalysed by 17beta-estradiol 17-dehydrogenase / 3beta-hydroxysteroid 3-dehydrogenase: HSD17B7.
(13) Zymosterol <=> 5alpha-Cholest-8-en-3beta-ol. Zymosterol + NADPH + H+ <=> 5alpha-Cholest-8-en-3beta-ol + NADP+ (R07498, EC 1.3.1.72). Catalysed by Delta24-sterol reductase: DHCR24 (112986114).
(14) 5alpha-Cholest-8-en-3beta-ol <=> Lathosterol. Reaction R03353. No gene is listed for this step.
(15) Lathosterol <=> 7-Dehydrocholesterol. Lathosterol + 2 Ferrocytochrome b5 + Oxygen + 2 H+ <=> 7-Dehydrocholesterol + 2 Ferricytochrome b5 + 2 H2O (R07215, EC 1.14.19.20). Catalysed by Delta7-sterol 5-desaturase: SC5D (112982681).
(16) 7-Dehydrocholesterol <=> Cholesterol. Cholesterol + NAD+ <=> 7-Dehydrocholesterol + NADH + H+ (R01451, EC 1.3.1.21). Catalysed by 7-dehydrocholesterol reductase: DHCR7 (112979976). Alternatively: Cholesterol + NADP+ <=> 7-Dehydrocholesterol + NADPH + H+ (R01456, EC 1.3.1.21). Catalysed by 7-dehydrocholesterol reductase: DHCR7.

[Citrate cycle (TCA cycle, Krebs cycle) (module M00009, partly present)]
(1) Acetyl-CoA + Oxaloacetate <=> Citrate. Reaction R00351 (CS), as in step 1 of module M00010.
(2) Citrate <=> Isocitrate. Reaction R01325 (ACO1, ACO2), as in step 2 of module M00010. Then: Reaction R01900 (ACO1, ACO2), as in step 2 of module M00010. Alternatively: Reaction R01324 (ACO1, ACO2), as in step 2 of module M00010.
(3) Isocitrate <=> 2-Oxoglutarate. Reaction R01899 (IDH2, IDH1), as in step 3 of module M00010. Then: Reaction R00268 (IDH2, IDH1), as in step 3 of module M00010. Alternatively: Reaction R00267 (IDH2, IDH1), as in step 3 of module M00010. Alternatively: Reaction R00709 (IDH3A, IDH3B), as in step 3 of module M00010.
(4) 2-Oxoglutarate + Enzyme N6-(lipoyl)lysine => [Dihydrolipoyllysine-residue succinyltransferase] S-succinyldihydrolipoyllysine. 2-Oxoglutarate + Thiamin diphosphate <=> 3-Carboxy-1-hydroxypropyl-ThPP + CO2 (R00621, EC 1.2.4.2). Catalysed by 2-oxoglutarate dehydrogenase E1 component: OGDHL (112993302), OGDH (112994422). Then: 3-Carboxy-1-hydroxypropyl-ThPP + Enzyme N6-(lipoyl)lysine <=> [Dihydrolipoyllysine-residue succinyltransferase] S-succinyldihydrolipoyllysine + Thiamin diphosphate (R03316, EC 1.2.4.2). Catalysed by 2-oxoglutarate dehydrogenase E1 component: OGDHL, OGDH. Alternatively: 2-Oxoglutarate + Enzyme N6-(lipoyl)lysine <=> [Dihydrolipoyllysine-residue succinyltransferase] S-succinyldihydrolipoyllysine + CO2 (R01700, EC 1.2.4.2). Catalysed by 2-oxoglutarate dehydrogenase E1 component: OGDHL, OGDH.
(5) [Dihydrolipoyllysine-residue succinyltransferase] S-succinyldihydrolipoyllysine => Succinyl-CoA + Enzyme N6-(dihydrolipoyl)lysine. Succinyl-CoA + Enzyme N6-(dihydrolipoyl)lysine <=> CoA + [Dihydrolipoyllysine-residue succinyltransferase] S-succinyldihydrolipoyllysine (R02570, EC 2.3.1.61). Catalysed by 2-oxoglutarate dehydrogenase E2 component (dihydrolipoamide succinyltransferase): DLST (112995388).
(6) Enzyme N6-(dihydrolipoyl)lysine <=> Enzyme N6-(lipoyl)lysine. Reaction R07618 (DLD), as in step 4 of module M00036.
(7) Succinyl-CoA <=> Succinate. GTP + Succinate + CoA <=> GDP + Orthophosphate + Succinyl-CoA (R00432, EC 6.2.1.4). Catalysed by succinyl-CoA synthetase alpha subunit: SUCLG1 (112990750); succinyl-CoA synthetase beta subunit: SUCLA2 (112988160), SUCLG2 (112989606). Alternatively: ITP + Succinate + CoA <=> IDP + Orthophosphate + Succinyl-CoA (R00727, EC 6.2.1.4). Catalysed by succinyl-CoA synthetase alpha subunit: SUCLG1; succinyl-CoA synthetase beta subunit: SUCLA2, SUCLG2.
(8) Succinate <=> Fumarate. Quinone + Succinate <=> Hydroquinone + Fumarate (R02164, EC 1.3.5.1). Catalysed by succinate dehydrogenase (ubiquinone) flavoprotein subunit: SDHA (112983029); succinate dehydrogenase (ubiquinone) iron-sulfur subunit: SDHB (112994552); succinate dehydrogenase (ubiquinone) cytochrome b560 subunit: SDHC (112990050).
(9) Fumarate <=> (S)-Malate. (S)-Malate <=> Fumarate + H2O (R01082, EC 4.2.1.2). Catalysed by fumarate hydratase, class II: FH (112983050).
(10) (S)-Malate <=> Oxaloacetate. (S)-Malate + NAD+ <=> Oxaloacetate + NADH + H+ (R00342, EC 1.1.1.37). Catalysed by malate dehydrogenase: MDH1 (112989328); malate dehydrogenase: MDH2 (112987366).

[De novo purine biosynthesis, PRPP + glutamine => IMP (module M00048, partly present)]
(1) 5-Phospho-alpha-D-ribose 1-diphosphate + L-Glutamine <=> 5-Phosphoribosylamine. 5-Phosphoribosylamine + Diphosphate + L-Glutamate <=> L-Glutamine + 5-Phospho-alpha-D-ribose 1-diphosphate + H2O (R01072, EC 2.4.2.14). Catalysed by amidophosphoribosyltransferase: PPAT (112979522).
(2) 5-Phosphoribosylamine <=> 5'-Phosphoribosylglycinamide. ATP + 5-Phosphoribosylamine + Glycine <=> ADP + Orthophosphate + 5'-Phosphoribosylglycinamide (R04144, EC 6.3.4.13). Catalysed by phosphoribosylamine--glycine ligase / phosphoribosylglycinamide formyltransferase / phosphoribosylformylglycinamidine cyclo-ligase: 112988207, GART (112988210).
(3) 5'-Phosphoribosylglycinamide <=> 5'-Phosphoribosyl-N-formylglycinamide. 10-Formyltetrahydrofolate + 5'-Phosphoribosylglycinamide <=> Tetrahydrofolate + 5'-Phosphoribosyl-N-formylglycinamide (R04325, EC 2.1.2.2). Catalysed by phosphoribosylamine--glycine ligase / phosphoribosylglycinamide formyltransferase / phosphoribosylformylglycinamidine cyclo-ligase: 112988207, GART.
(4) 5'-Phosphoribosyl-N-formylglycinamide <=> 2-(Formamido)-N1-(5'-phosphoribosyl)acetamidine. Reaction R04463. No gene is listed for this step.
(5) 2-(Formamido)-N1-(5'-phosphoribosyl)acetamidine <=> Aminoimidazole ribotide. ATP + 2-(Formamido)-N1-(5'-phosphoribosyl)acetamidine <=> ADP + Orthophosphate + Aminoimidazole ribotide (R04208, EC 6.3.3.1). Catalysed by phosphoribosylamine--glycine ligase / phosphoribosylglycinamide formyltransferase / phosphoribosylformylglycinamidine cyclo-ligase: 112988207, GART.
(6) Aminoimidazole ribotide <=> 5-Carboxyamino-1-(5-phospho-D-ribosyl)imidazole. Reaction R07404. No gene is listed for this step.
(7) 5-Carboxyamino-1-(5-phospho-D-ribosyl)imidazole <=> 1-(5-Phospho-D-ribosyl)-5-amino-4-imidazolecarboxylate. Reaction R07405. No gene is listed for this step.
* Alternative to steps 6-7: Aminoimidazole ribotide <=> 1-(5-Phospho-D-ribosyl)-5-amino-4-imidazolecarboxylate. 1-(5-Phospho-D-ribosyl)-5-amino-4-imidazolecarboxylate <=> Aminoimidazole ribotide + CO2 (R04209, EC 4.1.1.21). Catalysed by phosphoribosylaminoimidazole carboxylase / phosphoribosylaminoimidazole-succinocarboxamide synthase: PAICS (112979521).
(8) 1-(5-Phospho-D-ribosyl)-5-amino-4-imidazolecarboxylate <=> 1-(5'-Phosphoribosyl)-5-amino-4-(N-succinocarboxamide)-imidazole. ATP + 1-(5-Phospho-D-ribosyl)-5-amino-4-imidazolecarboxylate + L-Aspartate <=> ADP + Orthophosphate + 1-(5'-Phosphoribosyl)-5-amino-4-(N-succinocarboxamide)-imidazole (R04591, EC 6.3.2.6). Catalysed by phosphoribosylaminoimidazole carboxylase / phosphoribosylaminoimidazole-succinocarboxamide synthase: PAICS.
(9) 1-(5'-Phosphoribosyl)-5-amino-4-(N-succinocarboxamide)-imidazole <=> 1-(5'-Phosphoribosyl)-5-amino-4-imidazolecarboxamide. 1-(5'-Phosphoribosyl)-5-amino-4-(N-succinocarboxamide)-imidazole <=> Fumarate + 1-(5'-Phosphoribosyl)-5-amino-4-imidazolecarboxamide (R04559, EC 4.3.2.2). Catalysed by adenylosuccinate lyase: ADSL.
(10) 1-(5'-Phosphoribosyl)-5-amino-4-imidazolecarboxamide <=> 1-(5'-Phosphoribosyl)-5-formamido-4-imidazolecarboxamide. 10-Formyltetrahydrofolate + 1-(5'-Phosphoribosyl)-5-amino-4-imidazolecarboxamide <=> Tetrahydrofolate + 1-(5'-Phosphoribosyl)-5-formamido-4-imidazolecarboxamide (R04560, EC 2.1.2.3). Catalysed by phosphoribosylaminoimidazolecarboxamide formyltransferase / IMP cyclohydrolase: ATIC (112995670).
(11) 1-(5'-Phosphoribosyl)-5-formamido-4-imidazolecarboxamide <=> IMP. IMP + H2O <=> 1-(5'-Phosphoribosyl)-5-formamido-4-imidazolecarboxamide (R01127, EC 3.5.4.10). Catalysed by phosphoribosylaminoimidazolecarboxamide formyltransferase / IMP cyclohydrolase: ATIC.

[Lysine degradation, lysine => saccharopine => acetoacetyl-CoA (module M00032, partly present)]
(1) L-Lysine <=> N6-(L-1,3-Dicarboxypropyl)-L-lysine. N6-(L-1,3-Dicarboxypropyl)-L-lysine + NADP+ + H2O <=> L-Lysine + 2-Oxoglutarate + NADPH + H+ (R00716, EC 1.5.1.8). Catalysed by alpha-aminoadipic semialdehyde synthase: AASS (112990916).
(2) N6-(L-1,3-Dicarboxypropyl)-L-lysine <=> L-2-Aminoadipate 6-semialdehyde. N6-(L-1,3-Dicarboxypropyl)-L-lysine + NAD+ + H2O <=> L-Glutamate + L-2-Aminoadipate 6-semialdehyde + NADH + H+ (R02313, EC 1.5.1.9). Catalysed by alpha-aminoadipic semialdehyde synthase: AASS.
(3) L-2-Aminoadipate 6-semialdehyde <=> L-2-Aminoadipate. L-2-Aminoadipate 6-semialdehyde + NAD+ + H2O <=> L-2-Aminoadipate + NADH + H+ (R03102, EC 1.2.1.31). Catalysed by aldehyde dehydrogenase family 7 member A1: ALDH7A1. Alternatively: L-2-Aminoadipate 6-semialdehyde + NADP+ + H2O <=> L-2-Aminoadipate + NADPH + H+ (R03103, EC 1.2.1.31). Catalysed by aldehyde dehydrogenase family 7 member A1: ALDH7A1.
(4) L-2-Aminoadipate <=> 2-Oxoadipate. L-2-Aminoadipate + 2-Oxoglutarate <=> 2-Oxoadipate + L-Glutamate (R01939, EC 2.6.1.39). Catalysed by kynurenine/2-aminoadipate aminotransferase: AADAT (112997064).
(5) 2-Oxoadipate + Enzyme N6-(lipoyl)lysine => [Dihydrolipoyllysine-residue succinyltransferase] S-glutaryldihydrolipoyllysine. 2-Oxoadipate + Enzyme N6-(lipoyl)lysine <=> [Dihydrolipoyllysine-residue succinyltransferase] S-glutaryldihydrolipoyllysine + CO2 (R01940, EC 1.2.4.-). Catalysed by 2-oxoadipate dehydrogenase E1 component: DHTKD1 (112994751). Alternatively: 2-Oxoadipate + Thiamin diphosphate <=> 4-Carboxy-1-hydroxybutyryl-ThPP + CO2 (R13166, EC 1.2.4.-). Catalysed by 2-oxoadipate dehydrogenase E1 component: DHTKD1. Then: 4-Carboxy-1-hydroxybutyryl-ThPP + Enzyme N6-(lipoyl)lysine <=> [Dihydrolipoyllysine-residue succinyltransferase] S-glutaryldihydrolipoyllysine + Thiamin diphosphate (R13167, EC 1.2.4.-). Catalysed by 2-oxoadipate dehydrogenase E1 component: DHTKD1.
(6) [Dihydrolipoyllysine-residue succinyltransferase] S-glutaryldihydrolipoyllysine => Glutaryl-CoA. Glutaryl-CoA + Enzyme N6-(dihydrolipoyl)lysine <=> CoA + [Dihydrolipoyllysine-residue succinyltransferase] S-glutaryldihydrolipoyllysine (R02571, EC 2.3.1.61). Catalysed by 2-oxoglutarate dehydrogenase E2 component (dihydrolipoamide succinyltransferase): DLST.
* Alternative to steps 5-6: 2-Oxoadipate <=> Glutaryl-CoA. 2-Oxoadipate + CoA + NAD+ <=> Glutaryl-CoA + CO2 + NADH + H+ (R01933, EC 1.2.1.-). Catalysed by dihydrolipoyl dehydrogenase: DLD; 2-oxoglutarate dehydrogenase E2 component (dihydrolipoamide succinyltransferase): DLST; 2-oxoadipate dehydrogenase E1 component: DHTKD1.
(7) New starting compound: Enzyme N6-(dihydrolipoyl)lysine <=> Enzyme N6-(lipoyl)lysine. Reaction R07618 (DLD), as in step 4 of module M00036.
(8) From the product of step 6: Glutaryl-CoA <=> Crotonoyl-CoA. Reaction R02488. No gene is listed for this step.
(9) Crotonoyl-CoA <=> (S)-3-Hydroxybutanoyl-CoA. Reaction R03026 (ECHS1, EHHADH, HADHA), as in step 26 of module M00087.
(10) (S)-3-Hydroxybutanoyl-CoA <=> Acetoacetyl-CoA. Reaction R01975 (HADH, EHHADH), as in step 27 of module M00087.

[Photorespiration (module M00532, partly present)]
(1) D-Ribulose 1,5-bisphosphate <=> 2-Phosphoglycolate + 3-Phospho-D-glycerate. Reaction R03140. No gene is listed for this step.
(2) 2-Phosphoglycolate <=> Glycolate. 2-Phosphoglycolate + H2O <=> Glycolate + Orthophosphate (R01334, EC 3.1.3.18). Catalysed by phosphoglycolate phosphatase: PGP (112985392).
(3) Glycolate + Oxygen <=> Glyoxylate + Hydrogen peroxide (R00475, EC 1.1.3.15). Catalysed by (S)-2-hydroxy-acid oxidase: HAO1 (112980014), HAO2 (112985926).
(4) Hydrogen peroxide => Oxygen. 2 Hydrogen peroxide <=> Oxygen + 2 H2O (R00009, EC 1.11.1.6). Catalysed by catalase: CAT (112983096).
(5) From the product of step 3: Glyoxylate + L-Glutamate <=> 2-Oxoglutarate + Glycine. Glycine + 2-Oxoglutarate <=> Glyoxylate + L-Glutamate (R00372, EC 2.6.1.44). Catalysed by alanine-glyoxylate transaminase / (R)-3-amino-2-methylpropionate-pyruvate transaminase: AGXT2 (112982174); alanine-glyoxylate transaminase / serine-glyoxylate transaminase / serine-pyruvate transaminase: AGXT (112988711).
* Alternative to step 5: Glyoxylate <=> Glycine. L-Alanine + Glyoxylate <=> Pyruvate + Glycine (R00369, EC 2.6.1.44). Catalysed by alanine-glyoxylate transaminase / (R)-3-amino-2-methylpropionate-pyruvate transaminase: AGXT2; alanine-glyoxylate transaminase / serine-glyoxylate transaminase / serine-pyruvate transaminase: AGXT.
(6) Glycine <=> L-Serine. Reaction R00945 (SHMT1, SHMT2), as in step 1 of module M00141.
(7) L-Serine + Glyoxylate <=> Hydroxypyruvate + Glycine (R00588, EC 2.6.1.45). Catalysed by alanine-glyoxylate transaminase / serine-glyoxylate transaminase / serine-pyruvate transaminase: AGXT.
(8) Hydroxypyruvate <=> D-Glycerate. D-Glycerate + NAD+ <=> Hydroxypyruvate + NADH + H+ (R01388, EC 1.1.1.81). Catalysed by glyoxylate/hydroxypyruvate reductase: 112982751, 112982758. Alternatively: D-Glycerate + NADP+ <=> Hydroxypyruvate + NADPH + H+ (R01392, EC 1.1.1.79, 1.1.1.81). Catalysed by glyoxylate/hydroxypyruvate reductase: 112982751, 112982758.
(9) D-Glycerate <=> 3-Phospho-D-glycerate. Reaction R01514. No gene is listed for this step.
(10) From the product of step 7: Glycine <=> Ammonia. Reaction R01221 (GLDC, DLD, AMT, GCSH), as in step 4 of module M00621.

[O-glycan biosynthesis, mannose type (core M3) (module M00872, partly present)]
(1) Dolichyl phosphate D-mannose + [Protein]-L-serine <=> (Man)1 (Ser/Thr)1. Dolichyl phosphate D-mannose + [Protein]-L-serine <=> Dolichyl phosphate + G13027 (R07620, EC 2.4.1.109). Catalysed by dolichyl-phosphate-mannose-protein mannosyltransferase: POMT1 (112984148), POMT2 (112995429).
(2) (Man)1 (Ser/Thr)1 <=> (GlcNAc)1 (Man)1 (Ser/Thr)1. UDP-N-acetyl-D-glucosamine + G13027 <=> UDP + G13087 (R11407, EC 2.4.1.312). Catalysed by protein O-mannose beta-1,4-N-acetylglucosaminyltransferase: POMGNT2 (112982406).
(3) (GlcNAc)1 (Man)1 (Ser/Thr)1 <=> O-mannose core M3. G13087 + UDP-N-acetyl-D-galactosamine <=> O-mannose core M3 + UDP (R12292, EC 2.4.1.313). Catalysed by beta-1,3-N-acetylgalactosaminyltransferase 2: B3GALNT2 (112989001).
(4) O-mannose core M3 <=> Phospho-core M3. O-mannose core M3 + ATP <=> Phospho-core M3 + ADP (R12293, EC 2.7.1.183). Catalysed by glycoprotein-mannosyl O6-kinase: POMK (112993247).
(5) New starting compound: CTP + D-Ribitol 5-phosphate <=> CDP-ribitol. CTP + D-Ribitol 5-phosphate <=> Diphosphate + CDP-ribitol (R02921, EC 2.7.7.40). Catalysed by D-ribitol-5-phosphate cytidylyltransferase: CRPPA (112986040).
(6) CDP-ribitol + Phospho-core M3 <=> (GalNAc)1 (GlcNAc)1 (Man)1 (Rib-ol)1 (P)2 (Ser/Thr)1. Phospho-core M3 + CDP-ribitol <=> G13093 + CMP (R12294, EC 2.7.8.-). Catalysed by fukutin: FKTN (112982154).
(7) (GalNAc)1 (GlcNAc)1 (Man)1 (Rib-ol)1 (P)2 (Ser/Thr)1 <=> (GalNAc)1 (GlcNAc)1 (Man)1 (Rib-ol)2 (P)3 (Ser/Thr)1. Reaction R12295. No gene is listed for this step.
(8) (GalNAc)1 (GlcNAc)1 (Man)1 (Rib-ol)2 (P)3 (Ser/Thr)1 <=> (GalNAc)1 (GlcNAc)1 (Man)1 (Rib-ol)2 (Xyl)1 (P)3 (Ser/Thr)1. UDP-D-xylose + G13094 <=> UDP + G13095 (R12244, EC 2.4.2.61). Catalysed by alpha-dystroglycan beta1,4-xylosyltransferase: RXYLT1 (112978733).
(9) (GalNAc)1 (GlcNAc)1 (Man)1 (Rib-ol)2 (Xyl)1 (P)3 (Ser/Thr)1 <=> (GalNAc)1 (GlcA)1 (GlcNAc)1 (Man)1 (Rib-ol)2 (Xyl)1 (P)3 (Ser/Thr)1. Reaction R12296. No gene is listed for this step.
(10) (GalNAc)1 (GlcA)1 (GlcNAc)1 (Man)1 (Rib-ol)2 (Xyl)1 (P)3 (Ser/Thr)1 <=> (GalNAc)1 (GlcA)1 (GlcNAc)1 (Man)1 (Rib-ol)2 (Xyl)2 (P)3 (Ser/Thr)1. G13096 + UDP-D-xylose <=> G13097 + UDP (R12297, EC 2.4.2.-). Catalysed by glycosyltransferase-like protein LARGE: LARGE2 (112987571), LARGE1 (112993927).
(11) (GalNAc)1 (GlcA)1 (GlcNAc)1 (Man)1 (Rib-ol)2 (Xyl)2 (P)3 (Ser/Thr)1 <=> (GalNAc)1 (GlcA)2 (GlcNAc)1 (Man)1 (Rib-ol)2 (Xyl)2 (P)3 (Ser/Thr)1. G13097 + UDP-D-glucuronate <=> G13098 + UDP (R12298, EC 2.4.1.-). Catalysed by glycosyltransferase-like protein LARGE: LARGE2, LARGE1.

[Tetrahydrofolate biosynthesis, GTP => THF (module M00126, partly present)]
(1) GTP <=> Formamidopyrimidine nucleoside triphosphate. Reaction R00428 (GCH1), as in step 1 of module M00842.
(2) Formamidopyrimidine nucleoside triphosphate <=> 2,5-Diaminopyrimidine nucleoside triphosphate. Reaction R05046 (GCH1), as in step 2 of module M00842.
(3) 2,5-Diaminopyrimidine nucleoside triphosphate <=> 2,5-Diamino-6-(5'-triphosphoryl-3',4'-trihydroxy-2'-oxopentyl)-amino-4-oxopyrimidine. Reaction R05048 (GCH1), as in step 3 of module M00842.
(4) 2,5-Diamino-6-(5'-triphosphoryl-3',4'-trihydroxy-2'-oxopentyl)-amino-4-oxopyrimidine <=> 7,8-Dihydroneopterin 3'-triphosphate. Reaction R04639 (GCH1), as in step 4 of module M00842.
(5) 7,8-Dihydroneopterin 3'-triphosphate <=> Dihydroneopterin phosphate. Reaction R04638. No gene is listed for this step.
(6) Dihydroneopterin phosphate <=> 7,8-Dihydroneopterin. Reaction R04621. No gene is listed for this step.
* Alternative to steps 5-6: 7,8-Dihydroneopterin 3'-triphosphate <=> 7,8-Dihydroneopterin. 7,8-Dihydroneopterin 3'-triphosphate + 3 H2O <=> 7,8-Dihydroneopterin + 3 Orthophosphate (R04620, EC 3.1.3.1). Catalysed by alkaline phosphatase: 112980190, ALPI (112980191), ALPL (112992556).
(7) 7,8-Dihydroneopterin <=> 6-(Hydroxymethyl)-7,8-dihydropterin. Reaction R03504. No gene is listed for this step.
(8) 6-(Hydroxymethyl)-7,8-dihydropterin <=> 6-Hydroxymethyl-7,8-dihydropterin diphosphate. Reaction R03503. No gene is listed for this step.
(9) From the product of step 7: 6-(Hydroxymethyl)-7,8-dihydropterin <=> Dihydropteroate. Reaction R03066. No gene is listed for this step.
(10) From the product of step 8: 6-Hydroxymethyl-7,8-dihydropterin diphosphate <=> Dihydropteroate. Reaction R03067. No gene is listed for this step.
(11) Dihydropteroate <=> Dihydrofolate. ATP + Dihydropteroate + L-Glutamate <=> ADP + Orthophosphate + Dihydrofolate (R02237, EC 6.3.2.17). Catalysed by folylpolyglutamate synthase: FPGS (112991346).
(12) Dihydrofolate <=> Tetrahydrofolate. Tetrahydrofolate + NAD+ <=> Dihydrofolate + NADH + H+ (R00936, EC 1.5.1.3). Catalysed by dihydrofolate reductase: DHFR (112983662). Alternatively: Tetrahydrofolate + NADP+ <=> Dihydrofolate + NADPH + H+ (R00939, EC 1.5.1.3). Catalysed by dihydrofolate reductase: DHFR.

[Methionine salvage pathway (module M00034, partly present)]
(1) L-Methionine <=> S-Adenosyl-L-methionine. Reaction R00177 (MAT1A, MAT2B, MAT2A), as in step 1 of module M00035.
(2) S-Adenosyl-L-methionine <=> S-Adenosylmethioninamine. S-Adenosyl-L-methionine + H+ <=> S-Adenosylmethioninamine + CO2 (R00178, EC 4.1.1.50). Catalysed by S-adenosylmethionine decarboxylase: AMD1 (112995134).
(3) S-Adenosylmethioninamine <=> 5'-Methylthioadenosine. S-Adenosylmethioninamine + Putrescine <=> 5'-Methylthioadenosine + Spermidine (R01920, EC 2.5.1.16). Catalysed by spermidine synthase: SRM (112980533).
(4) 5'-Methylthioadenosine <=> 5-Methylthio-D-ribose. Reaction R01401. No gene is listed for this step.
(5) 5-Methylthio-D-ribose <=> S-Methyl-5-thio-D-ribose 1-phosphate. Reaction R04143. No gene is listed for this step.
* Alternative to steps 4-5: 5'-Methylthioadenosine <=> S-Methyl-5-thio-D-ribose 1-phosphate. 5'-Methylthioadenosine + Orthophosphate <=> Adenine + S-Methyl-5-thio-D-ribose 1-phosphate (R01402, EC 2.4.2.28). Catalysed by 5'-methylthioadenosine phosphorylase: MTAP (112981880); purine-nucleoside/S-methyl-5'-thioadenosine phosphorylase / adenosine deaminase: LACC1.
(6) S-Methyl-5-thio-D-ribose 1-phosphate <=> S-Methyl-5-thio-D-ribulose 1-phosphate. Reaction R04420. No gene is listed for this step.
(7) S-Methyl-5-thio-D-ribulose 1-phosphate <=> 2,3-Diketo-5-methylthiopentyl-1-phosphate. S-Methyl-5-thio-D-ribulose 1-phosphate <=> 2,3-Diketo-5-methylthiopentyl-1-phosphate + H2O (R07392, EC 4.2.1.109). Catalysed by methylthioribulose-1-phosphate dehydratase: APIP (112983103).
(8) 2,3-Diketo-5-methylthiopentyl-1-phosphate <=> 2-Hydroxy-3-keto-5-methylthiopentenyl-1-phosphate. Reaction R07393. No gene is listed for this step.
(9) 2-Hydroxy-3-keto-5-methylthiopentenyl-1-phosphate <=> 1,2-Dihydroxy-5-(methylthio)pent-1-en-3-one. Reaction R07394. No gene is listed for this step.
* Alternative to steps 8-9: 2,3-Diketo-5-methylthiopentyl-1-phosphate <=> 1,2-Dihydroxy-5-(methylthio)pent-1-en-3-one. 2,3-Diketo-5-methylthiopentyl-1-phosphate + H2O <=> 1,2-Dihydroxy-5-(methylthio)pent-1-en-3-one + Orthophosphate (R07395, EC 3.1.3.77). Catalysed by enolase-phosphatase E1: ENOPH1 (112984719).
(10) 1,2-Dihydroxy-5-(methylthio)pent-1-en-3-one <=> 4-Methylthio-2-oxobutanoic acid. 1,2-Dihydroxy-5-(methylthio)pent-1-en-3-one + Oxygen <=> 4-Methylthio-2-oxobutanoic acid + Formate (R07364, EC 1.13.11.54). Catalysed by 1,2-dihydroxy-3-keto-5-methylthiopentene dioxygenase: ADI1 (112987125).
(11) 4-Methylthio-2-oxobutanoic acid <=> L-Methionine. 4-Methylthio-2-oxobutanoic acid + L-Glutamate <=> L-Methionine + 2-Oxoglutarate (R07396, EC 2.6.1.5). Catalysed by tyrosine aminotransferase: TAT.

[NAD biosynthesis, tryptophan => quinolinate => NAD (module M00912, partly present)]
(1) L-Tryptophan <=> L-Formylkynurenine. Reaction R00678 (TDO2, IDO2), as in step 1 of module M00038.
(2) L-Formylkynurenine <=> L-Kynurenine. Reaction R01959 (AFMID), as in step 2 of module M00038.
(3) L-Kynurenine <=> 3-Hydroxy-L-kynurenine. Reaction R01960 (KMO), as in step 3 of module M00038.
(4) 3-Hydroxy-L-kynurenine <=> 3-Hydroxyanthranilate. Reaction R02668 (KYNU), as in step 4 of module M00038.
(5) 3-Hydroxyanthranilate <=> 2-Amino-3-carboxymuconate semialdehyde. Reaction R02665 (HAAO), as in step 5 of module M00038.
(6) 2-Amino-3-carboxymuconate semialdehyde <=> Quinolinate. Quinolinate + H2O <=> 2-Amino-3-carboxymuconate semialdehyde (R04293). Non-enzymatic.
(7) Quinolinate <=> Nicotinate D-ribonucleotide. Reaction R03348. No gene is listed for this step.
(8) Nicotinate D-ribonucleotide <=> Deamino-NAD+. ATP + Nicotinate D-ribonucleotide <=> Diphosphate + Deamino-NAD+ (R03005, EC 2.7.7.1, 2.7.7.18). Catalysed by nicotinamide mononucleotide adenylyltransferase: NMNAT1 (112980596), NMNAT2 (112983757), NMNAT3 (112988909).
(9) Deamino-NAD+ <=> NAD+. ATP + Deamino-NAD+ + L-Glutamine + H2O <=> AMP + Diphosphate + NAD+ + L-Glutamate (R00257, EC 6.3.5.1). Catalysed by NAD+ synthase (glutamine-hydrolysing): NADSYN1 (112979975).

[De novo pyrimidine biosynthesis, glutamine (+ PRPP) => UMP (module M00051, partly present)]
(1) L-Glutamine <=> Carbamoyl phosphate. 2 ATP + L-Glutamine + HCO3- + H2O <=> 2 ADP + Orthophosphate + L-Glutamate + Carbamoyl phosphate (R00575, EC 6.3.5.5). Catalysed by carbamoyl-phosphate synthase / aspartate carbamoyltransferase / dihydroorotase: CAD (112996580).
(2) Carbamoyl phosphate <=> N-Carbamoyl-L-aspartate. Carbamoyl phosphate + L-Aspartate <=> Orthophosphate + N-Carbamoyl-L-aspartate (R01397, EC 2.1.3.2). Catalysed by carbamoyl-phosphate synthase / aspartate carbamoyltransferase / dihydroorotase: CAD.
(3) N-Carbamoyl-L-aspartate <=> (S)-Dihydroorotate. (S)-Dihydroorotate + H2O <=> N-Carbamoyl-L-aspartate (R01993, EC 3.5.2.3). Catalysed by carbamoyl-phosphate synthase / aspartate carbamoyltransferase / dihydroorotase: CAD.
(4) (S)-Dihydroorotate <=> Orotate. (S)-Dihydroorotate + Quinone <=> Orotate + Hydroquinone (R01868, EC 1.3.5.2). Catalysed by dihydroorotate dehydrogenase: DHODH (112985556).
(5) Orotate + 5-Phospho-alpha-D-ribose 1-diphosphate <=> Orotidine 5'-phosphate. Orotidine 5'-phosphate + Diphosphate <=> Orotate + 5-Phospho-alpha-D-ribose 1-diphosphate (R01870, EC 2.4.2.10). Catalysed by uridine monophosphate synthetase: UMPS (112996356).
(6) Orotidine 5'-phosphate <=> UMP. Orotidine 5'-phosphate <=> UMP + CO2 (R00965, EC 4.1.1.23). Catalysed by uridine monophosphate synthetase: UMPS.

[Malonate semialdehyde pathway, propanoyl-CoA => acetyl-CoA (module M00013, partly present)]
(1) Propanoyl-CoA <=> Propenoyl-CoA. Electron-transferring flavoprotein + Propanoyl-CoA <=> Reduced electron-transferring flavoprotein + Propenoyl-CoA (R04432, EC 1.3.8.1). Catalysed by butyryl-CoA dehydrogenase: ACADS. Alternatively: Propanoyl-CoA + Oxygen <=> Propenoyl-CoA + Hydrogen peroxide (R12356, EC 1.3.3.6). Catalysed by acyl-CoA oxidase: ACOX1, ACOX3.
(2) Propenoyl-CoA <=> 3-Hydroxypropionyl-CoA. 3-Hydroxypropionyl-CoA <=> Propenoyl-CoA + H2O (R03045, EC 4.2.1.17). Catalysed by enoyl-CoA hydratase: ECHS1; enoyl-CoA hydratase / 3-hydroxyacyl-CoA dehydrogenase / 3,2-trans-enoyl-CoA isomerase: EHHADH; enoyl-CoA hydratase / long-chain 3-hydroxyacyl-CoA dehydrogenase: HADHA.
(3) 3-Hydroxypropionyl-CoA <=> 3-Hydroxypropanoate. 3-Hydroxypropanoate + CoA <=> 3-Hydroxypropionyl-CoA + H2O (R03158, EC 3.1.2.4). Catalysed by 3-hydroxyisobutyryl-CoA hydrolase: HIBCH (112981656).
(4) 3-Hydroxypropanoate <=> 3-Oxopropanoate. Reaction R01608. No gene is listed for this step.
(5) 3-Oxopropanoate <=> Acetyl-CoA. 3-Oxopropanoate + CoA + NAD+ <=> Acetyl-CoA + CO2 + NADH + H+ (R00705, EC 1.2.1.18, 1.2.1.27). Catalysed by malonate-semialdehyde dehydrogenase (acetylating) / methylmalonate-semialdehyde dehydrogenase: ALDH6A1 (112995432). Alternatively: 3-Oxopropanoate + CoA + NADP+ <=> Acetyl-CoA + CO2 + NADPH + H+ (R00706, EC 1.2.1.18). Catalysed by malonate-semialdehyde dehydrogenase (acetylating) / methylmalonate-semialdehyde dehydrogenase: ALDH6A1.

[Heme biosynthesis, bacteria, glutamyl-tRNA => coproporphyrin III => heme (module M00926, partly present)]
(1) L-Glutamyl-tRNA(Glu) <=> (S)-4-Amino-5-oxopentanoate. Reaction R04109. No gene is listed for this step.
(2) (S)-4-Amino-5-oxopentanoate <=> 5-Aminolevulinate. Reaction R02272. No gene is listed for this step.
(3) 5-Aminolevulinate <=> Porphobilinogen. Reaction R00036 (ALAD), as in step 2 of module M00868.
(4) Porphobilinogen <=> Hydroxymethylbilane. Reaction R00084 (HMBS), as in step 3 of module M00868.
(5) Hydroxymethylbilane <=> Uroporphyrinogen III. Reaction R03165 (UROS), as in step 4 of module M00868.
(6) Uroporphyrinogen III <=> Coproporphyrinogen III. Reaction R03197 (UROD), as in step 5 of module M00868.
(7) Coproporphyrinogen III <=> Coproporphyrin III. Coproporphyrinogen III + 3 Oxygen <=> Coproporphyrin III + 3 Hydrogen peroxide (R04178, EC 1.3.3.15). Catalysed by protoporphyrinogen/coproporphyrinogen III oxidase: PPOX.
(8) Coproporphyrin III <=> Fe-coproporphyrin III. Fe-coproporphyrin III + 2 H+ <=> Coproporphyrin III + Fe2+ (R11329, EC 4.99.1.9). Catalysed by protoporphyrin/coproporphyrin ferrochelatase: FECH.
(9) Fe-coproporphyrin III <=> Heme. Reaction R11522. No gene is listed for this step.

[O-glycan biosynthesis, mucin type core (module M00056, partly present)]
(1) [Protein]-L-serine + UDP-N-acetyl-D-galactosamine <=> Tn antigen. UDP-N-acetyl-D-galactosamine + [Protein]-L-serine <=> UDP + Tn antigen (R05907, EC 2.4.1.41). Catalysed by polypeptide N-acetylgalactosaminyltransferase: GALNT12 (112979581), GALNT3 (112979729), GALNT14 (112980097), GALNT9 (112980464), GALNT16 (112980699), GALNT1 (112980865), GALNT11 (112981371), GALNT13 (112984862), GALNT15 (112985323), GALNT18 (112985686), GALNT8 (112986803), GALNT17 (112987367), GALNT5 (112988325), GALNT6 (112991464), GALNT2 (112993530), GALNT10 (112994367), GALNTL6 (112997060), GALNT7 (112997070).
(2) Tn antigen <=> Thomsen-Friedenreich antigen. UDP-D-galactose + Tn antigen <=> UDP + Thomsen-Friedenreich antigen (R05908, EC 2.4.1.122). Catalysed by glycoprotein-N-acetylgalactosamine 3-beta-galactosyltransferase: C1GALT1 (112982817); C1GALT1-specific chaperone 1: C1GALT1C1 (112997220).
(3) Thomsen-Friedenreich antigen <=> (Gal)1 (GalNAc)1 (GlcNAc)1 (Ser/Thr)1. UDP-N-acetyl-D-glucosamine + Thomsen-Friedenreich antigen <=> UDP + G00025 (R05912, EC 2.4.1.102). Catalysed by beta-1,3-galactosyl-O-glycosyl-glycoprotein beta-1,6-N-acetylglucosaminyltransferase: GCNT1 (112983248); N-acetylglucosaminyltransferase 3, mucin type: GCNT3 (112991166); beta-1,6-N-acetylglucosaminyltransferase 4: GCNT4 (112987111).
